Terpenoid backbone biosynthesis in Blautia nov ERR2221269
Subsystem of AGORA2 Blautia nov ERR2221269, a genome-scale metabolic model of Blautia nov ERR2221269, version 2.01. It holds 14 reactions and 10 genes.

reaction | equation | compartment | EC | gene rule | PMID
DXPS: 1-deoxy-D-xylulose 5-phosphate synthase | Glyceraldehyde 3-phosphate + H+ + Pyruvate -> CO2 + 1-deoxy-D-xylulose 5-phosphate | cytosol | 4.1.3.37 | ERR2221269.contigs.RAST.CDS.3366 | -
DXPRIr: 1-deoxy-D-xylulose reductoisomerase, reversible | 1-deoxy-D-xylulose 5-phosphate + H+ + NADPH <-> 2-C-methyl-D-erythritol 4-phosphate + NADP+ | cytosol | 1.1.1.267 | ERR2221269.contigs.RAST.CDS.2578 | -
MEPCT: 2-C-methyl-D-erythritol 4-phosphate cytidylyltransferase | 2-C-methyl-D-erythritol 4-phosphate + CTP + H+ -> 4-(cytidine 5-diphospho)-2-C-methyl-D-erythritol + Diphosphate | cytosol | 2.7.7.60 | ERR2221269.contigs.RAST.CDS.4078 or ERR2221269.contigs.RAST.CDS.1305 | -
CDPMEK: 4-(cytidine 5-diphospho)-2-C-methyl-D-erythritol kinase | 4-(cytidine 5-diphospho)-2-C-methyl-D-erythritol + ATP -> 2-phospho-4-(cytidine 5-diphospho)-2-C-methyl-D-erythritol + ADP + H+ | cytosol | 2.7.1.148 | ERR2221269.contigs.RAST.CDS.1193 | -
MECDPS: 2-C-methyl-D-erythritol 2,4-cyclodiphosphate synthase | 2-phospho-4-(cytidine 5-diphospho)-2-C-methyl-D-erythritol -> 2-C-methyl-D-erythritol 2,4-cyclodiphosphate + CMP | cytosol | 4.6.1.12 | ERR2221269.contigs.RAST.CDS.988 | -
MECDPDH2: 2C-methyl-D-erythritol 2,4 cyclodiphosphate dehydratase | 2-C-methyl-D-erythritol 2,4-cyclodiphosphate + NADH -> 1-hydroxy-2-methyl-2-(E)-butenyl 4-diphosphate + H2O + NAD+ | cytosol | 1.17.7.1 | ERR2221269.contigs.RAST.CDS.1560 | -
DMPPS: 1-hydroxy-2-methyl-2-(E)-butenyl 4-diphosphate reductase (dmpp) | 1-hydroxy-2-methyl-2-(E)-butenyl 4-diphosphate + H+ + NADH -> Dimethylallyl diphosphate + H2O + NAD+ | cytosol | 1.17.1.2 | ERR2221269.contigs.RAST.CDS.1469 or ERR2221269.contigs.RAST.CDS.1468 | -
DMPPS2r: 4-hydroxy-3-methylbut-2-enyl diphosphate reductase (NADP), reversible | 1-hydroxy-2-methyl-2-(E)-butenyl 4-diphosphate + H+ + NADPH <-> Dimethylallyl diphosphate + H2O + NADP+ | cytosol | 1.17.1.2 | ERR2221269.contigs.RAST.CDS.1469 or ERR2221269.contigs.RAST.CDS.1468 | -
IPDPS: 1-hydroxy-2-methyl-2-(E)-butenyl 4-diphosphate reductase (ipdp) | 1-hydroxy-2-methyl-2-(E)-butenyl 4-diphosphate + H+ + NADH -> H2O + Isopentenyl diphosphate + NAD+ | cytosol | 1.17.1.2 | ERR2221269.contigs.RAST.CDS.1469 or ERR2221269.contigs.RAST.CDS.1468 | -
GGTT: geranylgeranyltranstransferase | 2-trans,6-trans,10-trans-geranylgeranyl diphosphate(3-) + Isopentenyl diphosphate -> all-trans-Pentaprenyl diphosphate + Diphosphate | cytosol | 2.5.1.81 | ERR2221269.contigs.RAST.CDS.1580 | -
PPTT: trans-pentaprenyltranstransferase | Isopentenyl diphosphate + all-trans-Pentaprenyl diphosphate -> all-trans-Hexaprenyl diphosphate + Diphosphate | cytosol | 2.5.1.90 | ERR2221269.contigs.RAST.CDS.1580 | -
HEXTT: trans-hexaprenyltranstransferase | all-trans-Hexaprenyl diphosphate + Isopentenyl diphosphate -> all-trans-Heptaprenyl diphosphate + Diphosphate | cytosol | 2.5.1.30 | ERR2221269.contigs.RAST.CDS.1580 and unknown gene | -
HETT: all-trans-Heptaprenyltransferase | all-trans-Heptaprenyl diphosphate + Isopentenyl diphosphate -> all-trans-Octaprenyl diphosphate + Diphosphate | cytosol | 2.5.1.90 | - | -
IPDPS2: isopentenyl-diphosphateNAD(P)+ oxidoreductase | 1-hydroxy-2-methyl-2-(E)-butenyl 4-diphosphate + H+ + NADPH -> H2O + Isopentenyl diphosphate + NADP+ | cytosol | 1.17.1.2 | ERR2221269.contigs.RAST.CDS.1469 or ERR2221269.contigs.RAST.CDS.1468 | -